# De Novo Triacylglycerol Biosynthesis TG(a-25:0/8:0/a-15:0) (SMP0039097, PW040001)

Organism: Homo sapiens
Category: Metabolic

## Summary
A triglyceride (TG, triacylglycerol, TAG, or triacylglyceride) is an ester derived from glycerol and three fatty acids. Triglycerides are the main constituents of body fat in humans and other animals, as well as vegetable fat. They are also present in the blood to enable the bidirectional transference of adipose fat and blood glucose from the liver, and are a major component of human skin oils. (Wikipedia) De novo biosynthesis of triglycerides is also known as the phosphatidic acid pathway, and it is mainly associated with the liver and adipose tissue. All membrane-localized enzymes are coloured dark green in the image. First, dihydroxyacetone phosphate (or glycerone phosphate) from glycolysis is used by the cytosolic enzyme glycerol-3-phosphate dehydrogenase [NAD(+)] to synthesize sn-glycerol 3-phosphate. Second, the mitochondrial outer membrane enzyme glycerol-3-phosphate acyltransferase esterifies an acyl-group to the sn-1 position of sn-glycerol 3-phosphate to form 1-acyl-sn-glycerol 3-phosphate (lysophosphatidic acid or LPA). The next three steps are localized to the endoplasmic reticulum membrane. The enzyme 1-acyl-sn-glycerol-3-phosphate acyltransferase converts LPA into phosphatidic acid (1,2-diacyl-sn-glycerol 3-phosphate) by esterifying an acyl-group to the sn-2 position of the glycerol backbone. Next, magnesium-dependent phosphatidate phosphatase catalyzes the conversion of phosphatidic acid into diacylglycerol. Last, the enzyme diacylglycerol O-acyltransferase synthesizes triacylglycerol from diacylglycerol and a fatty acyl-CoA.

## Steps
1. NADH + Dihydroxyacetone phosphate + Hydrogen Ion => NAD + Glycerol 3-phosphate; catalysed by Glycerol-3-phosphate dehydrogenase [NAD(+)], cytoplasmic (GPD1)
2. Anteisopentacosanoyl-CoA + Glycerol 3-phosphate => Coenzyme A + LPA(a-25:0/0:0); catalysed by Glycerol-3-phosphate acyltransferase 1, mitochondrial (GPAM)
3. LPA(a-25:0/0:0) + Octanoyl-CoA => Coenzyme A + PA(a-25:0/8:0); catalysed by 1-acyl-sn-glycerol-3-phosphate acyltransferase alpha (AGPAT1)
4. Water + PA(a-25:0/8:0) => Phosphate + DG(a-25:0/8:0/0:0); catalysed by Phosphatidate phosphatase LPIN1 (LPIN1)
5. Anteisopentadecanoyl-CoA + DG(a-25:0/8:0/0:0) => Coenzyme A + TG(a-25:0/8:0/a-15:0); catalysed by Diacylglycerol O-acyltransferase 1 (DGAT1)

## Linked pathways
Glycolysis via Dihydroxyacetone phosphate

## Proteins
Glycerol-3-phosphate acyltransferase 1, mitochondrial (GPAM, Q9HCL2); Glycerol-3-phosphate dehydrogenase [NAD(+)], cytoplasmic (GPD1, P21695); 1-acyl-sn-glycerol-3-phosphate acyltransferase alpha (AGPAT1, Q99943); Diacylglycerol O-acyltransferase 1 (DGAT1, O75907); Phosphatidate phosphatase LPIN1 (LPIN1, Q14693)

## Metabolites
Anteisopentacosanoyl-CoA; Anteisopentadecanoyl-CoA; Coenzyme A; DG(a-25:0/8:0/0:0); Dihydroxyacetone phosphate; Glycerol 3-phosphate; Hydrogen Ion; LPA(a-25:0/0:0); NAD; NADH; Octanoyl-CoA; PA(a-25:0/8:0); Phosphate; TG(a-25:0/8:0/a-15:0); Water

## References
PMID 18238778, PMID 21873652, PMID 16214399, PMID 8944226, PMID 24549054, PMID 7772607, PMID 14702039, PMID 17974005